One subsystem of AGORA 1.03 Lactobacillus mucosae LM1, a genome-scale metabolic model of Lactobacillus mucosae LM1: 9 reactions and 10 genes.

1. 4-amino-2-methyl-5-phosphomethylpyrimidine synthetase
   5-amino-1-(5-phospho-D-ribosyl)imidazole + Water + Nicotinamide adenine dinucleotide => 4-Amino-2-methyl-5-phosphomethylpyrimidine + 2 Formate + 3 proton + Nicotinamide adenine dinucleotide - reduced  (cytosol)

2. phosphomethylpyrimidine kinase, EC 2.7.4.7
   4-Amino-2-methyl-5-phosphomethylpyrimidine + ATP => 2-Methyl-4-amino-5-hydroxymethylpyrimidine diphosphate + ADP  (cytosol)
   Genes: 1130798.3.peg.748

3. thiamine-phosphate diphosphorylase, EC 2.5.1.3
   2-Methyl-4-amino-5-hydroxymethylpyrimidine diphosphate + 4-Methyl-5-(2-phosphoethyl)-thiazole + proton => Diphosphate + Thiamin monophosphate  (cytosol)
   Genes: 1130798.3.peg.749

4. thiamine-phosphate kinase, EC 2.7.4.16
   ATP + Thiamin monophosphate => ADP + Thiamine diphosphate  (cytosol)
   Genes: g.24465.CDS.433

5. thiazole phosphate synthesis
   ATP + L-cysteine + 1-deoxy-D-xylulose 5-phosphate + L-tyrosine => 4-Hydroxy-benzyl alcohol + 4-Methyl-5-(2-phosphoethyl)-thiazole + L-alanine + AMP + carbon dioxide + Water + proton + Diphosphate  (cytosol)
   Genes: unknown genes and (g.24465.CDS.1963 or g.24465.CDS.1044) and g.24465.CDS.1025 and unknown genes

6. Thiamin Pyrophosphokinase (Ec 2.7.6.2)
   ATP + Thiamin => AMP + proton + Thiamine diphosphate  (cytosol)
   Genes: g.24465.CDS.708

7. thiaminase, EC 3.5.99.2
   Water + Thiamin => 4-Amino-5-hydroxymethyl-2-methylpyrimidine + 4-Methyl-5-(2-hydroxyethyl)-thiazole + proton  (cytosol)
   Genes: g.24465.CDS.1238 or g.24465.CDS.644

8. hydroxymethylpyrimidine kinase (ATP), EC 2.7.1.49
   4-Amino-5-hydroxymethyl-2-methylpyrimidine + ATP => 4-Amino-2-methyl-5-phosphomethylpyrimidine + ADP + proton  (cytosol)
   Genes: 1130798.3.peg.748

9. hydroxyethylthiazole kinase, EC 2.7.1.50
   4-Methyl-5-(2-hydroxyethyl)-thiazole + ATP => 4-Methyl-5-(2-phosphoethyl)-thiazole + ADP + proton  (cytosol)
   Genes: g.24465.CDS.172

Subsystem: Thiamine metabolism